One subsystem of B_fragilis_NCTC9343 (cumbof/muODE), a genome-scale metabolic model of an organism or community that the file does not name: 37 reactions and 1 gene.

- ATP + D-Glucose → H+ + ADP + D-glucose-6-phosphate in the cytosol. ATP:D-glucose 6-phosphotransferase (EC 2.7.1.1, 2.7.1.2), encoded by NC_003228_3_484.
- D-Glucose + ITP → H+ + D-glucose-6-phosphate + IDP in the cytosol. ITP:D-glucose 6-phosphotransferase (EC 2.7.1.1, 2.7.1.2), encoded by NC_003228_3_484.
- ATP + D-Fructose → H+ + ADP + D-fructose-6-phosphate in the cytosol. ATP:D-fructose 6-phosphotransferase (EC 2.7.1.1, 2.7.1.2), encoded by NC_003228_3_484.
- D-Fructose + ITP → H+ + IDP + D-fructose-6-phosphate in the cytosol. ITP:D-fructose 6-phosphotransferase (EC 2.7.1.1, 2.7.1.2), encoded by NC_003228_3_484.
- D-Glucose + dATP → H+ + D-glucose-6-phosphate + dADP in the cytosol. dATP:D-glucose 6-phosphotransferase (EC 2.7.1.1, 2.7.1.2), encoded by NC_003228_3_484.
- D-Fructose + dATP → H+ + D-fructose-6-phosphate + dADP in the cytosol. dATP:D-fructose 6-phosphotransferase (EC 2.7.1.1, 2.7.1.2), encoded by NC_003228_3_484.
- ATP + D-Mannose → H+ + ADP + D-mannose-6-phosphate in the cytosol. ATP:D-mannose 6-phosphotransferase (EC 2.7.1.1, 2.7.1.2), encoded by NC_003228_3_484.
- ITP + D-Mannose → H+ + IDP + D-mannose-6-phosphate in the cytosol. ITP:D-mannose 6-phosphotransferase (EC 2.7.1.1, 2.7.1.2), encoded by NC_003228_3_484.
- dATP + D-Mannose → H+ + D-mannose-6-phosphate + dADP in the cytosol. dATP:D-mannose 6-phosphotransferase (EC 2.7.1.1, 2.7.1.2), encoded by NC_003228_3_484.
- beta-D-Glucose + ATP → H+ + ADP + beta-D-Glucose 6-phosphate in the cytosol. ATP:beta-D-glucose 6-phosphotransferase (EC 2.7.1.1, 2.7.1.2), encoded by NC_003228_3_484.
- ATP + GLUM → H+ + ADP + D-Glucosamine phosphate in the cytosol. ATP:D-glucosamine 6-phosphotransferase (EC 2.7.1.1, 2.7.1.2), encoded by NC_003228_3_484.
- ITP + GLUM → H+ + IDP + D-Glucosamine phosphate in the cytosol. ITP:D-glucosamine 6-phosphotransferase (EC 2.7.1.1, 2.7.1.2), encoded by NC_003228_3_484.
- dATP + GLUM → H+ + D-Glucosamine phosphate + dADP in the cytosol. dATP:D-glucosamine 6-phosphotransferase (EC 2.7.1.1, 2.7.1.2), encoded by NC_003228_3_484.
- ATP + D-Hexose → ADP + D-Hexose 6-phosphate in the cytosol. ATP:D-hexose 6-phosphotransferase (EC 2.7.1.1, 2.7.1.2), encoded by NC_003228_3_484.
- ITP + D-Hexose → IDP + D-Hexose 6-phosphate in the cytosol. ITP:D-hexose 6-phosphotransferase (EC 2.7.1.1, 2.7.1.2), encoded by NC_003228_3_484.
- dATP + D-Hexose → dADP + D-Hexose 6-phosphate in the cytosol. dATP:D-hexose 6-phosphotransferase (EC 2.7.1.1, 2.7.1.2), encoded by NC_003228_3_484.
- ATP + Sorbitol → H+ + ADP + Sorbitol 6-phosphate in the cytosol. ATP:D-hexose 6-phosphotransferase (EC 2.7.1.1, 2.7.1.2), encoded by NC_003228_3_484.
- ITP + Sorbitol → H+ + IDP + Sorbitol 6-phosphate in the cytosol. ITP:D-hexose 6-phosphotransferase (EC 2.7.1.1, 2.7.1.2), encoded by NC_003228_3_484.
- dATP + Sorbitol → H+ + dADP + Sorbitol 6-phosphate in the cytosol. dATP:D-hexose 6-phosphotransferase (EC 2.7.1.1, 2.7.1.2), encoded by NC_003228_3_484.
- ITP + ALPHA-D-GLUCOSE → H+ + IDP + 6-O-phosphonato-alpha-D-glucopyranose in the cytosol. ITP:D-glucose 6-phosphotransferase (EC 2.7.1.1, 2.7.1.2), encoded by NC_003228_3_484.
- beta-D-Glucose + ITP → H+ + IDP + beta-D-Glucose 6-phosphate in the cytosol. ITP:D-glucose 6-phosphotransferase (EC 2.7.1.1, 2.7.1.2), encoded by NC_003228_3_484.
- ATP + D-Fructose → H+ + ADP + 6-O-phosphonato-beta-D-fructofuranose in the cytosol. ATP:D-fructose 6-phosphotransferase (EC 2.7.1.1, 2.7.1.2), encoded by NC_003228_3_484.
- D-Fructose + ITP → H+ + IDP + 6-O-phosphonato-beta-D-fructofuranose in the cytosol. ITP:D-fructose 6-phosphotransferase (EC 2.7.1.1, 2.7.1.2), encoded by NC_003228_3_484.
- dATP + ALPHA-D-GLUCOSE → H+ + dADP + 6-O-phosphonato-alpha-D-glucopyranose in the cytosol. dATP:D-glucose 6-phosphotransferase (EC 2.7.1.1, 2.7.1.2), encoded by NC_003228_3_484.
- beta-D-Glucose + dATP → H+ + dADP + beta-D-Glucose 6-phosphate in the cytosol. dATP:D-glucose 6-phosphotransferase (EC 2.7.1.1, 2.7.1.2), encoded by NC_003228_3_484.
- D-Fructose + dATP → H+ + dADP + 6-O-phosphonato-beta-D-fructofuranose in the cytosol. dATP:D-fructose 6-phosphotransferase (EC 2.7.1.1, 2.7.1.2), encoded by NC_003228_3_484.
- ATP + ALPHA-D-MANNOSE → H+ + ADP + D-mannose-6-phosphate in the cytosol. ATP:D-mannose 6-phosphotransferase (EC 2.7.1.1, 2.7.1.2), encoded by NC_003228_3_484.
- ATP + beta-D-Mannose → H+ + ADP + D-mannose-6-phosphate in the cytosol. ATP:D-mannose 6-phosphotransferase (EC 2.7.1.1, 2.7.1.2), encoded by NC_003228_3_484.
- ITP + ALPHA-D-MANNOSE → H+ + IDP + D-mannose-6-phosphate in the cytosol. ITP:D-mannose 6-phosphotransferase (EC 2.7.1.1, 2.7.1.2), encoded by NC_003228_3_484.
- ITP + beta-D-Mannose → H+ + IDP + D-mannose-6-phosphate in the cytosol. ITP:D-mannose 6-phosphotransferase (EC 2.7.1.1, 2.7.1.2), encoded by NC_003228_3_484.
- dATP + ALPHA-D-MANNOSE → H+ + D-mannose-6-phosphate + dADP in the cytosol. dATP:D-mannose 6-phosphotransferase (EC 2.7.1.1, 2.7.1.2), encoded by NC_003228_3_484.
- dATP + beta-D-Mannose → H+ + D-mannose-6-phosphate + dADP in the cytosol. dATP:D-mannose 6-phosphotransferase (EC 2.7.1.1, 2.7.1.2), encoded by NC_003228_3_484.
- ATP + ALPHA-D-GLUCOSE → H+ + ADP + 6-O-phosphonato-alpha-D-glucopyranose in the cytosol. ATP:alpha-D-glucose 6-phosphotransferase (EC 2.7.1.1, 2.7.1.2), encoded by NC_003228_3_484.
- ATP + beta-D-Glucosamine → H+ + ADP + D-Glucosamine phosphate in the cytosol. ATP:D-glucosamine 6-phosphotransferase (EC 2.7.1.1, 2.7.1.2), encoded by NC_003228_3_484.
- ITP + beta-D-Glucosamine → H+ + IDP + D-Glucosamine phosphate in the cytosol. ITP:D-glucosamine 6-phosphotransferase (EC 2.7.1.1, 2.7.1.2), encoded by NC_003228_3_484.
- dATP + beta-D-Glucosamine → H+ + D-Glucosamine phosphate + dADP in the cytosol. dATP:D-glucosamine 6-phosphotransferase (EC 2.7.1.1, 2.7.1.2), encoded by NC_003228_3_484.
- ATP + FRUCTOSE → H+ + ADP + 6-O-phosphonato-beta-D-fructofuranose in the cytosol. ATP:D-fructose 6-phosphotransferase (EC 2.7.1.1, 2.7.1.2), encoded by NC_003228_3_484.

Subsystem: trehalose degradation I (low osmolarity)